Cardiolipin Biosynthesis CL(16:0/18:1(11Z)/18:2(9Z,12Z)/18:3(6Z,9Z,12Z)) (SMP0083709, PW084727)

Organism: Caenorhabditis elegans
Category: Metabolic

Summary:
Cardiolipin (CL) is an important component of the inner mitochondrial membrane where it constitutes about 20% of the total lipid composition. It is essential for the optimal function of numerous enzymes that are involved in mitochondrial energy metabolism (Wikipedia). Cardiolipin biosynthesis occurs mainly in the mitochondria, but there also exists an alternative synthesis route for CDP-diacylglycerol that takes place in the endoplasmic reticulum. This second route may supplement this pathway. All membrane-localized enzymes are coloured dark green in the image. First, dihydroxyacetone phosphate (or glycerone phosphate) from glycolysis is used by the cytosolic enzyme glycerol-3-phosphate dehydrogenase [NAD(+)] to synthesize sn-glycerol 3-phosphate. Second, the mitochondrial outer membrane enzyme glycerol-3-phosphate acyltransferase esterifies an acyl-group to the sn-1 position of sn-glycerol 3-phosphate to form 1-acyl-sn-glycerol 3-phosphate (lysophosphatidic acid or LPA). Third, the enzyme 1-acyl-sn-glycerol-3-phosphate acyltransferase converts LPA into phosphatidic acid (PA or 1,2-diacyl-sn-glycerol 3-phosphate) by esterifying an acyl-group to the sn-2 position of the glycerol backbone. PA is then transferred to the inner mitochondrial membrane to continue cardiolipin synthesis. Fourth, magnesium-dependent phosphatidate cytidylyltransferase catalyzes the conversion of PA into CDP-diacylglycerol. Fifth, CDP-diacylglycerol--glycerol-3-phosphate 3-phosphatidyltransferase synthesizes phosphatidylglycerophosphate (PGP). Sixth, phosphatidylglycerophosphatase and protein-tyrosine phosphatase dephosphorylates PGP to form phosphatidylglycerol (PG). Last, cardiolipin synthase catalyzes the synthesis of cardiolipin by transferring a phosphatidyl group from a second CDP-diacylglycerol to PG.

Steps:
1. NADH + Dihydroxyacetone phosphate + Hydrogen Ion => NAD + Glycerol 3-phosphate; catalyst: Glycerol-3-phosphate dehydrogenase [NAD(+)], cytoplasmic (gpdh-2)
2. Palmityl-CoA + Glycerol 3-phosphate => Coenzyme A + LPA(16:0/0:0); catalyst: Probable glycerol-3-phosphate acyltransferase, mitochondrial (acl-6)
3. LPA(16:0/0:0) + cis-Vaccenoyl-CoA => Coenzyme A + PA(16:0/18:1(11Z)); catalyst: Putative 1-acyl-sn-glycerol-3-phosphate acyltransferase acl-1 (acl-1)
4. Transport: PA(16:0/18:1(11Z)) [Mitochondrial Outer Membrane] => PA(16:0/18:1(11Z)) [Mitochondrial Inner Membrane]
5. Cytidine triphosphate + PA(16:0/18:1(11Z)) => CDP-DG(16:0/18:1(11Z)) + Pyrophosphate; catalyst: Phosphatidate cytidylyltransferase (cdgs-1); EC 2.7.7.41
6. CDP-DG(16:0/18:1(11Z)) + Glycerol 3-phosphate => Cytidine monophosphate + PGP(16:0/18:1(11Z)); catalyst: CDP-diacylglycerol--glycerol-3-phosphate 3-phosphatidyltransferase (pgs-1); EC 2.7.8.5
7. Water + PGP(16:0/18:1(11Z)) => PG(16:0/18:1(11Z)) + Phosphate; catalyst: Uncharacterized protein (F13D11.3)
8. CDP-DG(18:2(9Z,12Z)/18:3(6Z,9Z,12Z)) + PG(16:0/18:1(11Z)) => Cytidine monophosphate + CL(16:0/18:1(11Z)/18:2(9Z,12Z)/18:3(6Z,9Z,12Z)); catalyst: Probable cardiolipin synthase (CMP-forming) (crls-1)

Linked pathways:
Glycolysis via Dihydroxyacetone phosphate

Proteins:
Probable glycerol-3-phosphate dehydrogenase 2 (gpdh-2, P34517); Probable cardiolipin synthase (CMP-forming) (crls-1, O01916); Uncharacterized protein (F13D11.3, Q19388); CDP-diacylglycerol--glycerol-3-phosphate 3-phosphatidyltransferase (pgs-1, Q9BL79); Phosphatidate cytidylyltransferase (cdgs-1, P53439); Putative 1-acyl-sn-glycerol-3-phosphate acyltransferase acl-1 (acl-1, Q93841); Probable glycerol-3-phosphate acyltransferase, mitochondrial (acl-6, Q22949)

Metabolites:
CDP-DG(16:0/18:1(11Z)); CDP-DG(18:2(9Z,12Z)/18:3(6Z,9Z,12Z)); CL(16:0/18:1(11Z)/18:2(9Z,12Z)/18:3(6Z,9Z,12Z)); Coenzyme A; Cytidine monophosphate; Cytidine triphosphate; Dihydroxyacetone phosphate; Glycerol 3-phosphate; Hydrogen Ion; LPA(16:0/0:0); NAD; NADH; PA(16:0/18:1(11Z)); PG(16:0/18:1(11Z)); PGP(16:0/18:1(11Z)); Palmityl-CoA; Phosphate; Pyrophosphate; Water; cis-Vaccenoyl-CoA